AGORA2 Streptococcus agalactiae FSL S3 137: Pyrimidine catabolism
Organism: Streptococcus agalactiae FSL S3 137
12 reactions and 12 genes.

- 2-Deoxy-5-hydroxymethylcytidine-5-diphosphate + ATP <=> 2-Deoxy-5-hydroxymethylcytidine-5-triphosphate + ADP in the cytosol. ATP:2-deoxy-5-hydroxymethylcytidine-5-diphosphate phosphotransferase, encoded by WP_000438314.1.
- dCMP + Water + proton => dUMP + Ammonium in the cytosol. dCMP deaminase irreversible, encoded by SAG0043_RS113815.
- dUMP + Water => Deoxyuridine + hydrogenphosphate in the cytosol. 5-Nucleotidase (dUMP) (EC 3.1.3.5, 3.1.3.89), encoded by SAG0043_RS119350.
- dCTP + 2 Water => dUMP + Ammonium + Diphosphate in the cytosol. dCTP aminohydrolase (dUMP-forming), encoded by SAG0043_RS116125 or WP_000526762.1.
- dUTP + Water => dUMP + proton + Diphosphate in the cytosol. DUTP Diphosphatase (EC 3.6.1.-, 3.6.1.23, 3.6.1.9), encoded by SAG0043_RS112955 or (WP_000905325.1 or SAG0043_RS120805).
- Water + UMP => hydrogenphosphate + Uridine in the cytosol. 5-Nucleotidase (UMP) (EC 3.1.3.5), encoded by SAG0043_RS119350.
- hydrogenphosphate + Uridine <=> alpha-D-Ribose 1-phosphate + uracil in the cytosol. Pyrimidine-Nucleoside Phosphorylase (Uracil) (EC 2.4.2.2, 2.4.2.3), encoded by SAG0043_RS115190 or udp [WP_001182060.1] or SAG0043_RS120670.
- dCMP + Water => Deoxycytidine + hydrogenphosphate in the cytosol. 5-Nucleotidase (dCMP) (EC 3.1.3.5, 3.1.3.89), encoded by SAG0043_RS119350.
- Deoxycytidine + Water + proton => Deoxyuridine + Ammonium in the cytosol. Deoxycytidine Deaminase (EC 3.5.4.5), encoded by (WP_000526762.1 or SAG0043_RS116125) or SAG0043_RS112535.
- CMP + Water => Cytidine + hydrogenphosphate in the cytosol. 5-Nucleotidase (CMP) (EC 3.1.3.5, 3.1.3.91), encoded by SAG0043_RS119350.
- Cytidine + Water + proton => Ammonium + Uridine in the cytosol. Cytidine Deaminase (EC 3.5.4.5), encoded by (SAG0043_RS116125 or WP_000526762.1) or SAG0043_RS112535.
- dTMP + Water => hydrogenphosphate + Thymidine in the cytosol. 5-Nucleotidase (dTMP) (EC 3.1.3.35, 3.1.3.5, 3.1.3.89), encoded by SAG0043_RS119350.